Bacillota_E_sp_3 (MetabioinfomicsLab/Sanguineti_2025_code): seed.pwy438
Organism: an organism or community that the file does not name
7 reactions and 3 genes.

reaction | equation | compartment | EC | gene rule | PMID
rxn00717_c0: Cytosine aminohydrolase | H2O + H+ + Cytosine => NH3 + Uracil | cytosol | 3.5.4.1 | mca_mca_bin_173119_contig_155851_9_1271 | -
rxn01025_c0: 5-Methylcytosine aminohydrolase | H2O + H+ + 5-Methylcytosine => NH3 + Thymine | cytosol | 3.5.4.1 | mca_mca_bin_173119_contig_155851_9_1271 | -
rxn02090_c0: Creatinine iminohydrolase | H2O + H+ + Creatinine => NH3 + N-Methylhydantoin | cytosol | 3.5.4.1 | mca_mca_bin_173119_contig_155851_9_1271 | -
rxn04464_c0: 5,10-methylenetetrahydrofolate,NADPH:dUMP C-methyltransferase | 5-10-Methylenetetrahydrofolate + dUMP + FADH2 => H+ + Tetrahydrofolate + FAD + dTMP | cytosol | 2.1.1.148 | mca_mca_bin_173119_contig_51403_105_920 | -
rxn05289_c0: NADPH:oxidized-thioredoxin oxidoreductase | H+ + NADPH + trdox => NADP + trdrd | cytosol | 1.8.1.9, 1.6.4.5 | mca_mca_bin_173119_contig_58544_3685_2789 | -
rxn05910_c0: L-cysteine,glutathione:NADP+ oxidoreductase (disulfide-forming) | NADPH + S-Glutathionyl-L-cysteine => NADP + L-Cysteine + GSH | cytosol | 1.8.1.9, 1.6.4.5 | mca_mca_bin_173119_contig_58544_3685_2789 | -
rxn16213_c0: methaneselenol:NADP+ oxidoreductase | 2 H+ + 2 NADPH + Methylselenic acid => 2 H2O + 2 NADP + Methaneselenol | cytosol | 1.8.1.9, 1.6.4.5 | mca_mca_bin_173119_contig_58544_3685_2789 | -

Genes: mca_mca_bin_173119_contig_155851_9_1271, mca_mca_bin_173119_contig_51403_105_920, mca_mca_bin_173119_contig_58544_3685_2789